One subsystem of Lactobacillus reuteri strain KLR3005 (Tjmoutinho/Lactobacillus), a genome-scale metabolic model of Limosilactobacillus reuteri: 7 reactions and 4 genes.
The model file names no subsystems; reactions are grouped by the subsystem or pathway that their identifiers have in BiGG, VMH, KEGG or MetaCyc, so a group may be only a fragment of its pathway.

reaction | equation | compartment | EC | gene rule | PMID
N6-Acetyl-LL-2,6-diaminoheptanedioate amidohydrolase | H2O + N-acetyl-LL-2,6-diaminopimelate <-> Acetate + LL-2,6-Diaminopimelate | cytosol | 3.5.1.47 | 1598_._302_._peg_._1808 | -
LL-2,6-Diaminoheptanedioate 2-epimerase | LL-2,6-Diaminopimelate <-> meso-2,6-Diaminopimelate | cytosol | 5.1.1.7 | 1598_._302_._peg_._1804 | -
meso-2,6-diaminoheptanedioate carboxy-lyase (L-lysine-forming) | H+ + meso-2,6-Diaminopimelate <-> CO2 + L-Lysine | cytosol | 4.1.1.20 | 1598_._302_._peg_._1806 | -
UDP-N-acetylmuramoyl-L-alanyl-D-glutamate:(L)-meso-2,6-diaminoheptanedioate gamma-ligase (ADP-forming) | ATP + meso-2,6-Diaminopimelate + UDP-N-acetylmuramoyl-L-alanyl-D-glutamate -> ADP + Phosphate + H+ + UDP-N-acetylmuramoyl-L-alanyl-D-gamma-glutamyl-meso-2-6-diaminopimelate | cytosol | 6.3.2.13 | - | -
UDP-N-acetylmuramoyl-L-alanyl-D-glutamyl-meso-2,6-diaminoheptanedioate:D-alanyl-D-alanine ligase(ADP-forming) | ATP + Ala-Ala + UDP-N-acetylmuramoyl-L-alanyl-D-gamma-glutamyl-meso-2-6-diaminopimelate -> ADP + Phosphate + H+ + UDP-N-acetylmuramoyl-L-alanyl-D-glutamyl-6-carboxy-L-lysyl-D-alanyl- D-alanine | cytosol | 6.3.2.10, 6.3.2.15 | - | -
rxn03012 | L-2-Amino-6-oxopimelate -> H2O + H+ + tetrahydrodipicolinate | cytosol | 3.5.99.- | - | -
Acetyl-CoA:L-2,3,4,5-tetrahydrodipicolinate N2-acetyltransferase | H2O + Acetyl-CoA + tetrahydrodipicolinate <-> CoA + L-2-Acetamido-6-oxopimelate | cytosol | 2.3.1.89 | 1598_._302_._peg_._1807 | -

Subsystem: Lysine biosynthesis